Pathway: Nitrogen cycle - Zobellella denitrificans
KEGG pathway zdf01310
Organism: Zobellella denitrificans (Prokaryotes > Bacteria > other Gammaproteobacteria > Zobellella)
Derived from the reference map by orthology, which does not show that the pathway is active here.
Class: Pathway map

Dissimilatory nitrate reduction, nitrate => ammonia (module M00530, complete in this genome):
Step 1: Nitrate => Nitrite. Nitrite + Acceptor + H2O <=> Nitrate + Reduced acceptor (R00798, EC 1.7.99.-). Catalysed by assimilatory nitrate reductase catalytic subunit: AN401_02065; nitrate reductase (cytochrome): AN401_11350; nitrate reductase (cytochrome), electron transfer subunit: AN401_11335. Alternatively: 2 Ferrocytochrome + Nitrate <=> 2 Ferricytochrome + Nitrite + H2O (R03071, EC 1.9.6.1). Catalysed by nitrate reductase (cytochrome): AN401_11350.
Step 2: Nitrite => Ammonia. Ammonia + 3 NAD+ + 2 H2O <=> Nitrite + 3 NADH + 3 H+ (R00787, EC 1.7.1.15). Catalysed by nitrite reductase (NADH) large subunit: AN401_02050; nitrite reductase (NADH) small subunit: AN401_02045.

Denitrification, nitrate => nitrogen (module M00529, partly present):
Step 1: Nitrate => Nitrite. Reaction R00798 (AN401_02065, AN401_11350, AN401_11335), as in step 1 of module M00530.
Alternative to step 1: Nitrate => Nitrite. Reaction R03071 (AN401_11350), as in step 1 of module M00530.
Step 2: Nitrite => Nitric oxide. Nitric oxide + H2O + Ferricytochrome c <=> Nitrite + Ferrocytochrome c + H+ (R00783, EC 1.7.2.1). Catalysed by nitrite reductase (NO-forming): AN401_05960. Alternatively: Nitric oxide + H2O + Oxidized azurin <=> Nitrite + Reduced azurin + H+ (R00785, EC 1.7.2.1). Catalysed by nitrite reductase (NO-forming): AN401_05960.
Step 3: Nitric oxide => Nitrous oxide. 2 Nitric oxide + 2 Ferrocytochrome c + 2 H+ <=> Nitrous oxide + 2 Ferricytochrome c + H2O (R00294, EC 1.7.2.5). Catalysed by nitric oxide reductase subunit B: AN401_17215.
Step 4: Nitrous oxide => Nitrogen. Nitrogen + 2 Ferricytochrome c + H2O <=> Nitrous oxide + 2 Ferrocytochrome c + 2 H+ (R02804, EC 1.7.2.4). Catalysed by nitrous-oxide reductase: AN401_17685.

Modules complete in this genome:
Dissimilatory nitrate reduction, nitrate => ammonia (M00530)
